One subsystem of GCF_964251825.1 (pascalaldo/bigg_models_data), a genome-scale metabolic model of an organism or community that the file does not name: 9 reactions and 16 genes.
The model file names no subsystems; reactions are grouped by the subsystem or pathway that their identifiers have in BiGG, VMH, KEGG or MetaCyc, so a group may be only a fragment of its pathway.

- NADP+ + D-Serine <=> 2-Aminomalonate semialdehyde + H+ + NADPH in the cytosol. D-serine dehydrogenase, encoded by CLOINNGCF_964251825_09075. Rhea 30107, 30108; MetaNetX MNXR97797.
- NADP+ + L-Serine <=> 2-Aminomalonate semialdehyde + H+ + NADPH in the cytosol. L-serine dehydrogenase (EC 1.1.1.276), encoded by CLOINNGCF_964251825_09075. Rhea 21596, 21597; KEGG R06126; MetaNetX MNXR101242.
- ATP + (R)-Glycerate => D-Glycerate 2-phosphate + ADP + H+ in the cytosol. Glycerate kinase (EC 2.7.1.165, 2.7.1.31), encoded by CLOINNGCF_964251825_16230. Rhea 27377, 27378; KEGG R08572; MetaNetX MNXR100329.
- L-Aspartate 4-semialdehyde + H+ + NADH => L-Homoserine + NAD+ in the cytosol. Homoserine dehydrogenase  NADH   irreversible (EC 1.1.1.3), encoded by CLOINNGCF_964251825_15225. Rhea 15757, 15758; KEGG R01773; MetaNetX MNXR100735.
- 3-Phospho-D-glycerate + NAD+ => 3-Phosphohydroxypyruvate + H+ + NADH in the cytosol. Phosphoglycerate dehydrogenase (EC 1.1.1.95), encoded by CLOINNGCF_964251825_03895 or CLOINNGCF_964251825_06465 or CLOINNGCF_964251825_08585 or CLOINNGCF_964251825_12600 or CLOINNGCF_964251825_13920 or CLOINNGCF_964251825_15075 or CLOINNGCF_964251825_15125. Rhea 12641, 12642; KEGG R01513; MetaNetX MNXR102527.
- 3-Phosphohydroxypyruvate + L-Glutamate => 2-Oxoglutarate + O-Phospho-L-serine in the cytosol. Phosphoserine transaminase (EC 2.6.1.52), encoded by CLOINNGCF_964251825_03900. Rhea 14329, 14330; KEGG R04173; MetaNetX MNXR103225.
- H2O + O-Phospho-L-serine => Phosphate + L-Serine in the cytosol. Phosphoserine phosphatase (L-serine) (EC 3.1.3.3), encoded by CLOINNGCF_964251825_20240. Rhea 21208, 21209; KEGG R00582; MetaNetX MNXR103260.
- L-Serine + 5,6,7,8-Tetrahydrofolate <=> Glycine + H2O + 5,10-Methylenetetrahydrofolate in the cytosol. Glycine hydroxymethyltransferase, reversible (EC 2.1.2.1), encoded by CLOINNGCF_964251825_14870. Rhea 15481, 15482; KEGG R00945; MetaNetX MNXR100142.
- L-Serine => Ammonium + Pyruvate in the cytosol. L-serine deaminase (EC 4.3.1.15, 4.3.1.17, 4.3.1.19), encoded by CLOINNGCF_964251825_10745 or CLOINNGCF_964251825_11915 or CLOINNGCF_964251825_12010. Rhea 19169, 19170; KEGG R00220, R00223; MetaNetX MNXR104339.

Subsystem: Glycine and Serine Metabolism